Inositol phosphate metabolism - Brevibacillus sp. HD3.3A
KEGG pathway breh00562
Organism: Brevibacillus sp. HD3.3A (Prokaryotes > Bacteria > Bacilli > Brevibacillus)
Genes are placed on KEGG's reference pathway by orthology. The organism may not use every step.
Only part of this genome's gene assignments is listed here.
Class: Metabolism > Carbohydrate metabolism

Reactions:
* myo-Inositol <=> 2,4,6/3,5-Pentahydroxycyclohexanone. myo-Inositol + NAD+ <=> 2,4,6/3,5-Pentahydroxycyclohexanone + NADH + H+ (R01183, EC 1.1.1.18). Catalysed by myo-inositol 2-dehydrogenase / D-chiro-inositol 1-dehydrogenase: HP435_04260.
* 3-Oxopropanoate => Acetyl-CoA. 3-Oxopropanoate + CoA + NAD+ <=> Acetyl-CoA + CO2 + NADH + H+ (R00705, EC 1.2.1.18, 1.2.1.27). Catalysed by malonate-semialdehyde dehydrogenase (acetylating) / methylmalonate-semialdehyde dehydrogenase: HP435_10080.
* 3-Oxopropanoate => Acetyl-CoA. 3-Oxopropanoate + CoA + NADP+ <=> Acetyl-CoA + CO2 + NADPH + H+ (R00706, EC 1.2.1.18). Catalysed by malonate-semialdehyde dehydrogenase (acetylating) / methylmalonate-semialdehyde dehydrogenase: HP435_10080.
* Glycerone phosphate => D-Glyceraldehyde 3-phosphate. D-Glyceraldehyde 3-phosphate <=> Glycerone phosphate (R01015, EC 5.3.1.1). Catalysed by triosephosphate isomerase (TIM): tpiA (HP435_25645).
* 1D-chiro-Inositol <=> 1-Keto-D-chiro-inositol. 1D-chiro-Inositol + NAD+ <=> 1-Keto-D-chiro-inositol + NADH + H+ (R09951, EC 1.1.1.369). Catalysed by myo-inositol 2-dehydrogenase / D-chiro-inositol 1-dehydrogenase: HP435_04260.
